Tryptophan metabolism in Zea mays (part 1 of 2)
Subsystem of v1 (niazchebuet/mazie_CH), a genome-scale metabolic model of Zea mays. It holds 102 reactions and 81 genes.
The model file names no subsystems; reactions are grouped by the subsystem or pathway that their identifiers have in BiGG, VMH, KEGG or MetaCyc, so a group may be only a fragment of its pathway.

- 2-Ketoglutarate + L-Tryptophan → Glt + Indole_Pyruvate in the  Bundle sheath cytosol. L-Tryptophan 2-oxoglutarate aminotransferase, encoded by LOC103634861 or LOC100272716 or LOC103634861 or LOC100193435 or LOC103634861 or LOC103649700 or LOC100272716 or LOC100193435 or LOC100272716 or LOC103649700 or LOC100193435 or LOC103649700.
- Indole_Pyruvate → CO2 + Indole_Acetaldehyde in the  Bundle sheath cytosol. 3-(indol-3-yl)pyruvate carboxy-lyase [(2-indol-3-yl)acetaldehyde-forming], no gene assigned.
- H2O + Oxygen + Tryptamine ⇌ Ammonia + Hydrogen Peroxide + Indole_Acetaldehyde in the  Bundle sheath cytosol. Tryptamine oxygen oxidoreductase(deaminating), encoded by LOC100382182 or LOC100280449 or LOC100382182 or LOC100193340 or LOC100280449 or LOC100193340.
- H2O + Oxygen + Indole_Acetaldehyde → Hydrogen Peroxide + Indole Acetate Auxin in the  Bundle sheath cytosol. indole-3-acetaldehyde oxygen oxidoreductase, encoded by LOC103644157.
- Oxygen + Indole Acetate Auxin ⇌ 2-Formaminobenzoylacetate in the  Bundle sheath cytosol. rxn02223, encoded by GRMZM2G062056.
- 2-Ketoglutarate + L-Tryptophan → Glt + Indole_Pyruvate in the  Mesophyll cytosol. L-Tryptophan 2-oxoglutarate aminotransferase, encoded by LOC103634861 or LOC100272716 or LOC103634861 or LOC100193435 or LOC103634861 or LOC103649700 or LOC100272716 or LOC100193435 or LOC100272716 or LOC103649700 or LOC100193435 or LOC103649700.
- Indole_Pyruvate → CO2 + Indole_Acetaldehyde in the  Mesophyll cytosol. 3-(indol-3-yl)pyruvate carboxy-lyase [(2-indol-3-yl)acetaldehyde-forming], no gene assigned.
- H2O + Oxygen + Tryptamine ⇌ Ammonia + Hydrogen Peroxide + Indole_Acetaldehyde in the  Mesophyll cytosol. Tryptamine oxygen oxidoreductase(deaminating), encoded by LOC100382182 or LOC100280449 or LOC100382182 or LOC100193340 or LOC100280449 or LOC100193340.
- H2O + Oxygen + Indole_Acetaldehyde → Hydrogen Peroxide + Indole Acetate Auxin in the  Mesophyll cytosol. indole-3-acetaldehyde oxygen oxidoreductase, encoded by LOC103644157.
- Oxygen + Indole Acetate Auxin ⇌ 2-Formaminobenzoylacetate in the  Mesophyll cytosol. rxn02223, encoded by GRMZM2G062056.
- 2-Ketoglutarate + L-Tryptophan → Glt + Indole_Pyruvate in the  Mesophyll plastid. L-Tryptophan 2-oxoglutarate aminotransferase, encoded by LOC103634861 or LOC100272716 or LOC103634861 or LOC100193435 or LOC103634861 or LOC103649700 or LOC100272716 or LOC100193435 or LOC100272716 or LOC103649700 or LOC100193435 or LOC103649700.
- L-Tryptophan → CO2 + Tryptamine in the  Bundle sheath cytosol. L-Tryptophan decarboxy-lyase, encoded by LOC100274380.
- Oxygen + NADPH + Tryptamine → H2O + NADP + N-Hydroxyl-Tryptamine in the  Bundle sheath cytosol. tryptamine,NADPH oxygen oxidoreductase (N-hydroxylating), encoded by LOC103646858.
- L-Tryptophan → CO2 + Tryptamine in the  Mesophyll cytosol. L-Tryptophan decarboxy-lyase, encoded by LOC100274380.
- H2O + L-Kynurenine ⇌ L-Alanine + Anthranilate in the  Bundle sheath plastid. L-Kynurenine hydrolase, encoded by GRMZM2G060470.
- H2O + L-Kynurenine ⇌ L-Alanine + Anthranilate in the  Mesophyll plastid. L-Kynurenine hydrolase, encoded by GRMZM2G060470.
- NAD + CoA + 2-Oxoadipate → H+ + NADH + CO2 + Glutaryl-CoA in the  Bundle sheath mitochondria. 2-oxoadipate dehydrogenase complex, encoded by LOC100381818 or LOC100383599 or LOC100381818 or LOC100280624 or LOC100383599 or LOC100280624.
- CoA + NAD + 2-Oxoadipate → H+ + CO2 + NADH + Glutaryl-CoA in the  Bundle sheath plastid. 2-oxoadipate dehydrogenase complex, encoded by LOC100381818 or LOC100383599 or LOC100381818 or LOC100280624 or LOC100383599 or LOC100280624.
- NAD + CoA + 2-Oxoadipate → H+ + NADH + CO2 + Glutaryl-CoA in the  Mesophyll mitochondria. 2-oxoadipate dehydrogenase complex, encoded by LOC100381818 or LOC100383599 or LOC100381818 or LOC100280624 or LOC100383599 or LOC100280624.
- NAD + CoA + 2-Oxoadipate → NADH + CO2 + H+ + Glutaryl-CoA in the  Mesophyll plastid. 2-oxoadipate dehydrogenase complex, encoded by LOC100381818 or LOC100383599 or LOC100381818 or LOC100280624 or LOC100383599 or LOC100280624.
- Indole_Pyruvate → CO2 + Indole_Acetaldehyde in the  Mesophyll mitochondria. 3-(indol-3-yl)pyruvate carboxy-lyase [(2-indol-3-yl)acetaldehyde-forming], no gene assigned.
- H2O + NAD + Indole_Acetaldehyde ⇌ H+ + NADH + Indole Acetate Auxin in the  Mesophyll mitochondria. Indole-3-acetaldehyde NAD+ oxidoreductase, encoded by LOC100282748 or rf2 or LOC542567 or LOC100285809 or LOC100284774 or LOC100280692 or LOC100281700 or LOC100382449.
- Oxygen + Indole Acetate Auxin ⇌ 2-Formaminobenzoylacetate in the  Mesophyll mitochondria. rxn02223, encoded by GRMZM2G062056.
- 4 Oxygen + 2 3-Hydroxy-Anthranilate → 2 H+ + 2 Hydrogen Peroxide + 2 O2.- + Cinnavalininate in the  Bundle Sheath Peroxisome. Hydorogen-peroxide:hydrogen-peroxide oxidoreductase, encoded by LOC542369.
- S-Adenosyl-L-Methionine + 3-Hydroxy-Anthranilate → Adenosyl-Homo-Cys + 3-Methoxyanthranilate in the  Bundle sheath cytosol. 3-Hydroxyanthranilate O-methyltransferase, encoded by LOC100279709 or LOC100283446 or LOC100279709 or LOC100284053 or LOC100279709 or AC198353.5_FG004 or LOC100279709 or LOC100274531 or LOC100279709 or LOC100273522 or LOC100279709 or LOC100383639 or LOC100283446 or LOC100284053 or LOC100283446 or AC198353.5_FG004 or LOC100283446 or LOC100274531 or LOC100283446 or LOC100273522 or LOC100283446 or LOC100383639 or LOC100284053 or AC198353.5_FG004 or LOC100284053 or LOC100274531 or LOC100284053 or LOC100273522 or LOC100284053 or LOC100383639 or AC198353.5_FG004 or LOC100274531 or AC198353.5_FG004 or LOC100273522 or AC198353.5_FG004 or LOC100383639 or LOC100274531 or LOC100273522 or LOC100274531 or LOC100383639 or LOC100273522 or LOC100383639.
- S-Adenosyl-L-Methionine + 3-Hydroxy-Anthranilate → Adenosyl-Homo-Cys + 3-Methoxyanthranilate in the  Bundle sheath mitochondria. 3-Hydroxyanthranilate O-methyltransferase, encoded by LOC100279709 or LOC100283446 or LOC100279709 or LOC100284053 or LOC100279709 or AC198353.5_FG004 or LOC100279709 or LOC100274531 or LOC100279709 or LOC100273522 or LOC100279709 or LOC100383639 or LOC100283446 or LOC100284053 or LOC100283446 or AC198353.5_FG004 or LOC100283446 or LOC100274531 or LOC100283446 or LOC100273522 or LOC100283446 or LOC100383639 or LOC100284053 or AC198353.5_FG004 or LOC100284053 or LOC100274531 or LOC100284053 or LOC100273522 or LOC100284053 or LOC100383639 or AC198353.5_FG004 or LOC100274531 or AC198353.5_FG004 or LOC100273522 or AC198353.5_FG004 or LOC100383639 or LOC100274531 or LOC100273522 or LOC100274531 or LOC100383639 or LOC100273522 or LOC100383639.
- S-Adenosyl-L-Methionine + 3-Hydroxy-Anthranilate → Adenosyl-Homo-Cys + 3-Methoxyanthranilate in the  Bundle sheath plastid. 3-Hydroxyanthranilate O-methyltransferase, encoded by LOC100279709 or LOC100283446 or LOC100279709 or LOC100284053 or LOC100279709 or AC198353.5_FG004 or LOC100279709 or LOC100274531 or LOC100279709 or LOC100273522 or LOC100279709 or LOC100383639 or LOC100283446 or LOC100284053 or LOC100283446 or AC198353.5_FG004 or LOC100283446 or LOC100274531 or LOC100283446 or LOC100273522 or LOC100283446 or LOC100383639 or LOC100284053 or AC198353.5_FG004 or LOC100284053 or LOC100274531 or LOC100284053 or LOC100273522 or LOC100284053 or LOC100383639 or AC198353.5_FG004 or LOC100274531 or AC198353.5_FG004 or LOC100273522 or AC198353.5_FG004 or LOC100383639 or LOC100274531 or LOC100273522 or LOC100274531 or LOC100383639 or LOC100273522 or LOC100383639.
- S-Adenosyl-L-Methionine + 3-Hydroxy-Anthranilate → Adenosyl-Homo-Cys + 3-Methoxyanthranilate in the  Bundle Sheath Peroxisome. 3-Hydroxyanthranilate O-methyltransferase, encoded by LOC100279709 or LOC100283446 or LOC100279709 or LOC100284053 or LOC100279709 or AC198353.5_FG004 or LOC100279709 or LOC100274531 or LOC100279709 or LOC100273522 or LOC100279709 or LOC100383639 or LOC100283446 or LOC100284053 or LOC100283446 or AC198353.5_FG004 or LOC100283446 or LOC100274531 or LOC100283446 or LOC100273522 or LOC100283446 or LOC100383639 or LOC100284053 or AC198353.5_FG004 or LOC100284053 or LOC100274531 or LOC100284053 or LOC100273522 or LOC100284053 or LOC100383639 or AC198353.5_FG004 or LOC100274531 or AC198353.5_FG004 or LOC100273522 or AC198353.5_FG004 or LOC100383639 or LOC100274531 or LOC100273522 or LOC100274531 or LOC100383639 or LOC100273522 or LOC100383639.
- S-Adenosyl-L-Methionine + 3-Hydroxy-Anthranilate → Adenosyl-Homo-Cys + 3-Methoxyanthranilate in the  Mesophyll mitochondria. 3-Hydroxyanthranilate O-methyltransferase, encoded by LOC100279709 or LOC100283446 or LOC100279709 or LOC100284053 or LOC100279709 or AC198353.5_FG004 or LOC100279709 or LOC100274531 or LOC100279709 or LOC100273522 or LOC100279709 or LOC100383639 or LOC100283446 or LOC100284053 or LOC100283446 or AC198353.5_FG004 or LOC100283446 or LOC100274531 or LOC100283446 or LOC100273522 or LOC100283446 or LOC100383639 or LOC100284053 or AC198353.5_FG004 or LOC100284053 or LOC100274531 or LOC100284053 or LOC100273522 or LOC100284053 or LOC100383639 or AC198353.5_FG004 or LOC100274531 or AC198353.5_FG004 or LOC100273522 or AC198353.5_FG004 or LOC100383639 or LOC100274531 or LOC100273522 or LOC100274531 or LOC100383639 or LOC100273522 or LOC100383639.
- S-Adenosyl-L-Methionine + 3-Hydroxy-Anthranilate → Adenosyl-Homo-Cys + 3-Methoxyanthranilate in the  Mesophyll plastid. 3-Hydroxyanthranilate O-methyltransferase, encoded by LOC100279709 or LOC100283446 or LOC100279709 or LOC100284053 or LOC100279709 or AC198353.5_FG004 or LOC100279709 or LOC100274531 or LOC100279709 or LOC100273522 or LOC100279709 or LOC100383639 or LOC100283446 or LOC100284053 or LOC100283446 or AC198353.5_FG004 or LOC100283446 or LOC100274531 or LOC100283446 or LOC100273522 or LOC100283446 or LOC100383639 or LOC100284053 or AC198353.5_FG004 or LOC100284053 or LOC100274531 or LOC100284053 or LOC100273522 or LOC100284053 or LOC100383639 or AC198353.5_FG004 or LOC100274531 or AC198353.5_FG004 or LOC100273522 or AC198353.5_FG004 or LOC100383639 or LOC100274531 or LOC100273522 or LOC100274531 or LOC100383639 or LOC100273522 or LOC100383639.
- H2O + NAD + Indole_Acetaldehyde ⇌ H+ + NADH + Indole Acetate Auxin in the  Bundle sheath mitochondria. Indole-3-acetaldehyde NAD+ oxidoreductase, encoded by LOC100282748 or rf2 or LOC542567 or LOC100285809 or LOC100284774 or LOC100280692 or LOC100281700 or LOC100382449.
- Oxygen + Indole Acetate Auxin ⇌ 2-Formaminobenzoylacetate in the  Bundle sheath mitochondria. rxn02223, encoded by GRMZM2G062056.
- 5-Hydroxy-L-Tryptophan ⇌ CO2 + Serotonin in the  Bundle sheath cytosol. 5-Hydroxy-L-tryptophan decarboxy-lyase, encoded by LOC100274380.
- 5-Methyl-Thf + Serotonin → Tetrahydrofolate + 5-Methoxytryptamine in the  Bundle sheath cytosol. serotonin O-methyltransferase, encoded by LOC100279709 or LOC100283446 or LOC100279709 or LOC100284053 or LOC100279709 or AC198353.5_FG004 or LOC100279709 or LOC100274531 or LOC100279709 or LOC100273522 or LOC100279709 or LOC100383639 or LOC100283446 or LOC100284053 or LOC100283446 or AC198353.5_FG004 or LOC100283446 or LOC100274531 or LOC100283446 or LOC100273522 or LOC100283446 or LOC100383639 or LOC100284053 or AC198353.5_FG004 or LOC100284053 or LOC100274531 or LOC100284053 or LOC100273522 or LOC100284053 or LOC100383639 or AC198353.5_FG004 or LOC100274531 or AC198353.5_FG004 or LOC100273522 or AC198353.5_FG004 or LOC100383639 or LOC100274531 or LOC100273522 or LOC100274531 or LOC100383639 or LOC100273522 or LOC100383639.
- 5-Hydroxy-L-Tryptophan ⇌ CO2 + Serotonin in the  Bundle sheath mitochondria. 5-Hydroxy-L-tryptophan decarboxy-lyase, encoded by LOC100274380.
- Serotonin + 5-Methyl-Thf → Tetrahydrofolate + 5-Methoxytryptamine in the  Bundle sheath mitochondria. serotonin O-methyltransferase, encoded by LOC100279709 or LOC100283446 or LOC100279709 or LOC100284053 or LOC100279709 or AC198353.5_FG004 or LOC100279709 or LOC100274531 or LOC100279709 or LOC100273522 or LOC100279709 or LOC100383639 or LOC100283446 or LOC100284053 or LOC100283446 or AC198353.5_FG004 or LOC100283446 or LOC100274531 or LOC100283446 or LOC100273522 or LOC100283446 or LOC100383639 or LOC100284053 or AC198353.5_FG004 or LOC100284053 or LOC100274531 or LOC100284053 or LOC100273522 or LOC100284053 or LOC100383639 or AC198353.5_FG004 or LOC100274531 or AC198353.5_FG004 or LOC100273522 or AC198353.5_FG004 or LOC100383639 or LOC100274531 or LOC100273522 or LOC100274531 or LOC100383639 or LOC100273522 or LOC100383639.
- 5-Hydroxy-L-Tryptophan ⇌ CO2 + Serotonin in the  Bundle sheath plastid. 5-Hydroxy-L-tryptophan decarboxy-lyase, encoded by LOC100274380.
- 5-Methyl-Thf + Serotonin → Tetrahydrofolate + 5-Methoxytryptamine in the  Bundle sheath plastid. serotonin O-methyltransferase, encoded by LOC100279709 or LOC100283446 or LOC100279709 or LOC100284053 or LOC100279709 or AC198353.5_FG004 or LOC100279709 or LOC100274531 or LOC100279709 or LOC100273522 or LOC100279709 or LOC100383639 or LOC100283446 or LOC100284053 or LOC100283446 or AC198353.5_FG004 or LOC100283446 or LOC100274531 or LOC100283446 or LOC100273522 or LOC100283446 or LOC100383639 or LOC100284053 or AC198353.5_FG004 or LOC100284053 or LOC100274531 or LOC100284053 or LOC100273522 or LOC100284053 or LOC100383639 or AC198353.5_FG004 or LOC100274531 or AC198353.5_FG004 or LOC100273522 or AC198353.5_FG004 or LOC100383639 or LOC100274531 or LOC100273522 or LOC100274531 or LOC100383639 or LOC100273522 or LOC100383639.
- 5-Hydroxy-L-Tryptophan ⇌ CO2 + Serotonin in the  Bundle Sheath Peroxisome. 5-Hydroxy-L-tryptophan decarboxy-lyase, encoded by LOC100274380.
- 5-Methyl-Thf + Serotonin → Tetrahydrofolate + 5-Methoxytryptamine in the  Bundle Sheath Peroxisome. serotonin O-methyltransferase, encoded by LOC100279709 or LOC100283446 or LOC100279709 or LOC100284053 or LOC100279709 or AC198353.5_FG004 or LOC100279709 or LOC100274531 or LOC100279709 or LOC100273522 or LOC100279709 or LOC100383639 or LOC100283446 or LOC100284053 or LOC100283446 or AC198353.5_FG004 or LOC100283446 or LOC100274531 or LOC100283446 or LOC100273522 or LOC100283446 or LOC100383639 or LOC100284053 or AC198353.5_FG004 or LOC100284053 or LOC100274531 or LOC100284053 or LOC100273522 or LOC100284053 or LOC100383639 or AC198353.5_FG004 or LOC100274531 or AC198353.5_FG004 or LOC100273522 or AC198353.5_FG004 or LOC100383639 or LOC100274531 or LOC100273522 or LOC100274531 or LOC100383639 or LOC100273522 or LOC100383639.
- 5-Hydroxy-L-Tryptophan ⇌ CO2 + Serotonin in the  Mesophyll cytosol. 5-Hydroxy-L-tryptophan decarboxy-lyase, encoded by LOC100274380.
- Serotonin + 5-Methyl-Thf → Tetrahydrofolate + 5-Methoxytryptamine in the  Mesophyll cytosol. serotonin O-methyltransferase, encoded by LOC100279709 or LOC100283446 or LOC100279709 or LOC100284053 or LOC100279709 or AC198353.5_FG004 or LOC100279709 or LOC100274531 or LOC100279709 or LOC100273522 or LOC100279709 or LOC100383639 or LOC100283446 or LOC100284053 or LOC100283446 or AC198353.5_FG004 or LOC100283446 or LOC100274531 or LOC100283446 or LOC100273522 or LOC100283446 or LOC100383639 or LOC100284053 or AC198353.5_FG004 or LOC100284053 or LOC100274531 or LOC100284053 or LOC100273522 or LOC100284053 or LOC100383639 or AC198353.5_FG004 or LOC100274531 or AC198353.5_FG004 or LOC100273522 or AC198353.5_FG004 or LOC100383639 or LOC100274531 or LOC100273522 or LOC100274531 or LOC100383639 or LOC100273522 or LOC100383639.
- 5-Hydroxy-L-Tryptophan ⇌ CO2 + Serotonin in the  Mesophyll mitochondria. 5-Hydroxy-L-tryptophan decarboxy-lyase, encoded by LOC100274380.
- Serotonin + 5-Methyl-Thf → Tetrahydrofolate + 5-Methoxytryptamine in the  Mesophyll mitochondria. serotonin O-methyltransferase, encoded by LOC100279709 or LOC100283446 or LOC100279709 or LOC100284053 or LOC100279709 or AC198353.5_FG004 or LOC100279709 or LOC100274531 or LOC100279709 or LOC100273522 or LOC100279709 or LOC100383639 or LOC100283446 or LOC100284053 or LOC100283446 or AC198353.5_FG004 or LOC100283446 or LOC100274531 or LOC100283446 or LOC100273522 or LOC100283446 or LOC100383639 or LOC100284053 or AC198353.5_FG004 or LOC100284053 or LOC100274531 or LOC100284053 or LOC100273522 or LOC100284053 or LOC100383639 or AC198353.5_FG004 or LOC100274531 or AC198353.5_FG004 or LOC100273522 or AC198353.5_FG004 or LOC100383639 or LOC100274531 or LOC100273522 or LOC100274531 or LOC100383639 or LOC100273522 or LOC100383639.
- 5-Hydroxy-L-Tryptophan ⇌ CO2 + Serotonin in the  Mesophyll plastid. 5-Hydroxy-L-tryptophan decarboxy-lyase, encoded by LOC100274380.
- 5-Methyl-Thf + Serotonin → Tetrahydrofolate + 5-Methoxytryptamine in the  Mesophyll plastid. serotonin O-methyltransferase, encoded by LOC100279709 or LOC100283446 or LOC100279709 or LOC100284053 or LOC100279709 or AC198353.5_FG004 or LOC100279709 or LOC100274531 or LOC100279709 or LOC100273522 or LOC100279709 or LOC100383639 or LOC100283446 or LOC100284053 or LOC100283446 or AC198353.5_FG004 or LOC100283446 or LOC100274531 or LOC100283446 or LOC100273522 or LOC100283446 or LOC100383639 or LOC100284053 or AC198353.5_FG004 or LOC100284053 or LOC100274531 or LOC100284053 or LOC100273522 or LOC100284053 or LOC100383639 or AC198353.5_FG004 or LOC100274531 or AC198353.5_FG004 or LOC100273522 or AC198353.5_FG004 or LOC100383639 or LOC100274531 or LOC100273522 or LOC100274531 or LOC100383639 or LOC100273522 or LOC100383639.
- Oxygen + Indole Acetate Auxin ⇌ 2-Formaminobenzoylacetate in the  Bundle Sheath Peroxisome. rxn02223, encoded by GRMZM2G062056.
- S-Adenosyl-L-Methionine + Xanthurenic Acid → Adenosyl-Homo-Cys + 8-Methoxykynurenate in the  Bundle sheath cytosol. rxn02781, encoded by LOC100279709 or LOC100283446 or LOC100279709 or LOC100284053 or LOC100279709 or AC198353.5_FG004 or LOC100279709 or LOC100274531 or LOC100279709 or LOC100273522 or LOC100283446 or LOC100284053 or LOC100283446 or AC198353.5_FG004 or LOC100283446 or LOC100274531 or LOC100283446 or LOC100273522 or LOC100284053 or AC198353.5_FG004 or LOC100284053 or LOC100274531 or LOC100284053 or LOC100273522 or AC198353.5_FG004 or LOC100274531 or AC198353.5_FG004 or LOC100273522 or LOC100274531 or LOC100273522.
- S-Adenosyl-L-Methionine + Xanthurenic Acid → Adenosyl-Homo-Cys + 8-Methoxykynurenate in the  Bundle sheath mitochondria. rxn02781, encoded by LOC100279709 or LOC100283446 or LOC100279709 or LOC100284053 or LOC100279709 or AC198353.5_FG004 or LOC100279709 or LOC100274531 or LOC100279709 or LOC100273522 or LOC100283446 or LOC100284053 or LOC100283446 or AC198353.5_FG004 or LOC100283446 or LOC100274531 or LOC100283446 or LOC100273522 or LOC100284053 or AC198353.5_FG004 or LOC100284053 or LOC100274531 or LOC100284053 or LOC100273522 or AC198353.5_FG004 or LOC100274531 or AC198353.5_FG004 or LOC100273522 or LOC100274531 or LOC100273522.
- S-Adenosyl-L-Methionine + Xanthurenic Acid → Adenosyl-Homo-Cys + 8-Methoxykynurenate in the  Bundle sheath plastid. rxn02781, encoded by LOC100279709 or LOC100283446 or LOC100279709 or LOC100284053 or LOC100279709 or AC198353.5_FG004 or LOC100279709 or LOC100274531 or LOC100279709 or LOC100273522 or LOC100283446 or LOC100284053 or LOC100283446 or AC198353.5_FG004 or LOC100283446 or LOC100274531 or LOC100283446 or LOC100273522 or LOC100284053 or AC198353.5_FG004 or LOC100284053 or LOC100274531 or LOC100284053 or LOC100273522 or AC198353.5_FG004 or LOC100274531 or AC198353.5_FG004 or LOC100273522 or LOC100274531 or LOC100273522.
- S-Adenosyl-L-Methionine + Xanthurenic Acid → Adenosyl-Homo-Cys + 8-Methoxykynurenate in the  Bundle Sheath Peroxisome. rxn02781, encoded by LOC100279709 or LOC100283446 or LOC100279709 or LOC100284053 or LOC100279709 or AC198353.5_FG004 or LOC100279709 or LOC100274531 or LOC100279709 or LOC100273522 or LOC100283446 or LOC100284053 or LOC100283446 or AC198353.5_FG004 or LOC100283446 or LOC100274531 or LOC100283446 or LOC100273522 or LOC100284053 or AC198353.5_FG004 or LOC100284053 or LOC100274531 or LOC100284053 or LOC100273522 or AC198353.5_FG004 or LOC100274531 or AC198353.5_FG004 or LOC100273522 or LOC100274531 or LOC100273522.